Published model iBT721_fixed: Biomass and maintenance functions
Organism: Lactiplantibacillus plantarum WCFS1
1 reaction.
The model file names no subsystems; reactions are grouped by the subsystem or pathway that their identifiers have in BiGG, VMH, KEGG or MetaCyc, so a group may be only a fragment of its pathway.

1. ATP maintenance requirment, EC 3.6.1.15, 3.6.1.3, 3.6.1.5
   ATP(4-) + H2O → ADP + H+ + phosphate  (cytosol)